tunicamycin biosynthesis in an organism or community that the file does not name
Subsystem of gapseq_com (YunliEricHsieh/IMIC), a genome-scale metabolic model of an organism or community that the file does not name. It holds 30 reactions and 45 genes.
The model file names no subsystems; reactions are grouped by the subsystem or pathway that their identifiers have in BiGG, VMH, KEGG or MetaCyc, so a group may be only a fragment of its pathway.

reaction | equation | compartment | EC | gene rule | PMID
NAD+ phosphohydrolase | NAD-c0 + H2O-c0 → 2 H+-c0 + Nicotinamide ribonucleotide-c0 + AMP-c0 | c 8 | - | HLX50_18555 or HLX50_19750 | -
Nicotinamide ribonucleotide phosphohydrolase | Nicotinamide ribonucleotide-c0 + H2O-c0 → N-Ribosylnicotinamide-c0 + Phosphate-c0 | c 8 | - | HLX50_02015 or HLX50_23655 | -
Adenosine 5'-monophosphate phosphohydrolase | AMP-c0 + H2O-c0 → Adenosine-c0 + Phosphate-c0 | c 8 | - | HLX50_10950 | -
FAD nucleotidohydrolase | FAD-c0 + H2O-c0 → 2 H+-c0 + FMN-c0 + AMP-c0 | c 8 | - | HLX50_12165 | -
UDP-glucose glucophosphohydrolase | UDP-glucose-c0 + H2O-c0 → 2 H+-c0 + UMP-c0 + Glucose-1-phosphate-c0 | c 8 | - | HLX50_12855 or HLX50_23230 | -
Uridine 5'-monophosphate phosphohydrolase | UMP-c0 + H2O-c0 → Uridine-c0 + Phosphate-c0 | c 8 | - | HLX50_04650 | -
GTP diphosphohydrolase (diphosphate-forming) | GTP-c0 + H2O-c0 → 2 H+-c0 + PPi-c0 + GMP-c0 | c 8 | - | HLX50_02895 | -
Guanosine 5'-monophosphate phosphohydrolase | GMP-c0 + H2O-c0 → Guanosine-c0 + Phosphate-c0 | c 8 | - | HLX50_15205 and HLX50_21835 | -
3'-phosphoadenylyl-sulfate sulfohydrolase | 3-phosphoadenylylsulfate-c0 + H2O-c0 → 2 H+-c0 + Adenosine 3-5-bisphosphate-c0 + Sulfate-c0 | c 8 | - | HLX50_12185 or HLX50_20740 | -
Cytidine-5'-monophosphate phosphohydrolase | CMP-c0 + H2O-c0 → Cytidine-c0 + Phosphate-c0 | c 8 | - | HLX50_22350 | -
Uridine triphosphate pyrophosphohydrolase | UTP-c0 + H2O-c0 → 2 H+-c0 + PPi-c0 + UMP-c0 | c 8 | - | HLX50_06030 | -
Inosine 5'-triphosphate pyrophosphohydrolase | ITP-c0 + H2O-c0 → 2 H+-c0 + PPi-c0 + IMP-c0 | c 8 | - | HLX50_10235 | -
Inosine 5'-monophosphate phosphohydrolase | IMP-c0 + H2O-c0 → Inosine-c0 + Phosphate-c0 | c 8 | - | HLX50_09600 or HLX50_20965 | -
Thymidylate 5'-phosphohydrolase | dTMP-c0 + H2O-c0 → Thymidine-c0 + Phosphate-c0 | c 8 | - | HLX50_06855 | -
2'-Deoxycytidine 5'-monophosphate phosphohydrolase | dCMP-c0 + H2O-c0 → Deoxycytidine-c0 + Phosphate-c0 | c 8 | - | HLX50_08465 or HLX50_19205 | -
2'-Deoxyguanosine 5'-triphosphate diphosphohydrolase | dGTP-c0 + H2O-c0 → 2 H+-c0 + PPi-c0 + dGMP-c0 | c 8 | - | HLX50_10805 | -
2'-Deoxyguanosine 5'-monophosphate phosphohydrolase | dGMP-c0 + H2O-c0 → Deoxyguanosine-c0 + Phosphate-c0 | c 8 | - | - | -
2'-Deoxyadenosine 5'-monophosphate phosphohydrolase | dAMP-c0 + H2O-c0 → Deoxyadenosine-c0 + Phosphate-c0 | c 8 | - | HLX50_01015 | -
dUTP nucleotidohydrolase | dUTP-c0 + H2O-c0 → 2 H+-c0 + PPi-c0 + dUMP-c0 | c 8 | - | - | -
2'-Deoxyuridine 5'-monophosphate phosphohydrolase | dUMP-c0 + H2O-c0 → Deoxyuridine-c0 + Phosphate-c0 | c 8 | - | HLX50_10805 | -
XTP pyrophosphohydrolase | XTP-c0 + H2O-c0 → 2 H+-c0 + PPi-c0 + XMP-c0 | c 8 | - | HLX50_05355 or HLX50_09775 or HLX50_10420 or HLX50_18945 or HLX50_19225 | -
Xanthosine 5'-phosphate phosphohydrolase | XMP-c0 + H2O-c0 → Xanthosine-c0 + Phosphate-c0 | c 8 | - | HLX50_11870 | -
Deamino-NAD+ nucleotidohydrolase | Deamido-NAD-c0 + H2O-c0 → 2 H+-c0 + Nicotinate ribonucleotide-c0 + AMP-c0 | c 8 | - | HLX50_05380 | -
Nicotinate D-ribonucleotide phosphohydrolase | Nicotinate ribonucleotide-c0 + H2O-c0 → Nicotinate D-ribonucleoside-c0 + Phosphate-c0 | c 8 | - | HLX50_08110 | -
Dephospho-CoA nucleotidohydrolase | Dephospho-CoA-c0 + H2O-c0 → 2 H+-c0 + Phosphopantetheine-c0 + AMP-c0 | c 8 | - | HLX50_22190 | -
2'-Deoxyinosine-5'-triphosphate pyrophosphohydrolase | dITP-c0 + H2O-c0 → 2 H+-c0 + PPi-c0 + dIMP-c0 | c 8 | - | HLX50_04175 and HLX50_04180 | -
5'-nucleotidase (dIMP) (periplasm) | dIMP-c0 + H2O-c0 → Phosphate-c0 + Deoxyinosine-c0 | c 8 | - | HLX50_03260 or HLX50_14990 or HLX50_20295 or HLX50_22670 | -
5'-ribonucleotide phosphohydrolase | H2O-c0 + 5'-Ribonucleotide-c0 → H+-c0 + Phosphate-c0 + Ribonucleoside-c0 | c 8 | - | HLX50_16305 or HLX50_21220 or HLX50_21335 or HLX50_22975 | -
dinucleotide nucleotidohydrolase | H2O-c0 + Dinucleotide-c0 → 2 Mononucleotide-c0 | c 8 | - | HLX50_20540 | -
inosine triphosphate pyrophosphatase | 6-Thioinosine-5'-triphosphate-c0 + H2O-c0 → H+-c0 + PPi-c0 + 6-Thioinosine 5'-monophosphate-c0 | c 8 | - | HLX50_12750 | -